# Metabolic pathways - Shewanella baltica OS185 (part 7 of 8)
KEGG pathway sbm01100
Organism: Shewanella baltica OS185 (Prokaryotes > Bacteria > other Gammaproteobacteria > Shewanella)
Projected from a reference pathway through KEGG orthologs, so not all of it need apply to this organism.

[Further reactions]
  alpha-D-Glucose 6-phosphate <=> alpha-D-Glucose. Protein N(pi)-phospho-L-histidine + D-Glucose <=> Protein histidine + alpha-D-Glucose 6-phosphate (R02738, EC 2.7.1.199). Catalysed by sugar PTS system EIIA component: Shew185_2351; glucose PTS system EIICB or EIICBA component: Shew185_1439.
  CTP <=> CMP. CTP + H2O <=> CMP + Diphosphate (R00515, EC 3.6.1.9, 3.6.1.-). Catalysed by nucleoside triphosphate diphosphatase: Shew185_3138; nucleoside triphosphate pyrophosphatase: Shew185_0500.
  CMP <=> Cytosine. CMP + H2O <=> Cytosine + D-Ribose 5-phosphate (R00510, EC 3.2.2.10). Catalysed by pyrimidine/purine-5'-nucleotide nucleosidase: Shew185_1358.
  CMP <=> Cytidine. CMP + H2O <=> Cytidine + Orthophosphate (R00511, EC 3.1.3.5, 3.1.3.-). Catalysed by 5'-nucleotidase: Shew185_3010; 5'-nucleotidase: Shew185_1728; 5'/3'-nucleotidase: Shew185_3131; pyrimidine 5'-nucleotidase: Shew185_0362; 5'-nucleotidase / UDP-sugar diphosphatase: Shew185_2625.
  Cytidine <=> Uridine. Cytidine + H2O <=> Uridine + Ammonia (R01878, EC 3.5.4.5). Catalysed by cytidine deaminase: Shew185_1679.
  Uridine <=> Uracil. Uridine + H2O <=> Uracil + D-Ribose (R01080, EC 3.2.2.3, 3.2.2.8). Catalysed by pyrimidine-specific ribonucleoside hydrolase: Shew185_3647.
  Uracil <=> Cytosine. Cytosine + H2O <=> Uracil + Ammonia (R00974, EC 3.5.4.1). Catalysed by cytosine/creatinine deaminase: Shew185_3086.
  Cytidine <=> Cytosine. Cytidine + H2O <=> Cytosine + D-Ribose (R02137, EC 3.2.2.8). Catalysed by pyrimidine-specific ribonucleoside hydrolase: Shew185_3647.
  Cytidine <=> Cytosine. Cytidine + Orthophosphate <=> Cytosine + alpha-D-Ribose 1-phosphate (R02296, EC 2.4.2.2). Catalysed by purine/pyrimidine-nucleoside phosphorylase: Shew185_0265.
  CMP <=> Cytidine. ATP + Cytidine <=> ADP + CMP (R00513, EC 2.7.1.48). Catalysed by uridine kinase: Shew185_2456.
  CMP <=> Cytidine. UTP + Cytidine <=> UDP + CMP (R00516). Catalysed by uridine kinase: Shew185_2456.
  CMP <=> Cytidine. GTP + Cytidine <=> GDP + CMP (R00517, EC 2.7.1.48). Catalysed by uridine kinase: Shew185_2456.
  CMP <=> Cytidine. dATP + Cytidine <=> dADP + CMP (R01548). Catalysed by uridine kinase: Shew185_2456.
  CMP <=> Cytidine. dGTP + Cytidine <=> dGDP + CMP (R02091). Catalysed by uridine kinase: Shew185_2456.
  CMP <=> Cytidine. dCTP + Cytidine <=> dCDP + CMP (R02371). Catalysed by uridine kinase: Shew185_2456.
  CMP <=> Cytidine. dUTP + Cytidine <=> dUDP + CMP (R02372). Catalysed by uridine kinase: Shew185_2456.
  CDP <=> CMP. ATP + CMP <=> ADP + CDP (R00512, EC 2.7.4.25). Catalysed by CMP/dCMP kinase: Shew185_2280.
  dCTP <=> dUTP. dCTP + H2O <=> dUTP + Ammonia (R02325, EC 3.5.4.13). Catalysed by dCTP deaminase: Shew185_2455.
  dUDP <=> dUMP. ATP + dUMP <=> ADP + dUDP (R02098, EC 2.7.4.9). Catalysed by dTMP kinase: Shew185_2452.
  dUTP <=> UTP. UTP + Formate <=> dUTP + CO2 + H2O (R11635, EC 1.1.98.6). Catalysed by ribonucleoside-triphosphate reductase (formate): Shew185_1650.
  CTP <=> dCTP. CTP + Formate <=> dCTP + CO2 + H2O (R11636, EC 1.1.98.6). Catalysed by ribonucleoside-triphosphate reductase (formate): Shew185_1650.
  Glutaconyl-1-CoA <=> Crotonoyl-CoA. Glutaconyl-1-CoA <=> Crotonoyl-CoA + CO2 (R03028, EC 1.3.8.6, 7.2.4.5). Catalysed by carboxybiotin decarboxylase: Shew185_1093.
  L-Serine <=> Dehydroalanine. L-Serine <=> Dehydroalanine + H2O (R00590, EC 4.3.1.17). Catalysed by L-serine dehydratase: Shew185_2406.
  L-Serine <=> 5,10-Methylenetetrahydromethanopterin. L-Serine + 5,6,7,8-Tetrahydromethanopterin <=> 5,10-Methylenetetrahydromethanopterin + Glycine + H2O (R09099, EC 2.1.2.1). Catalysed by glycine hydroxymethyltransferase: Shew185_3161.
  Chitin <=> N-Acetyl-D-glucosamine. Chitin + H2O <=> N-Acetyl-D-glucosamine + Chitin (R01206, EC 3.2.1.14). Catalysed by chitinase: Shew185_3093.
  N-Acetyl-D-glucosamine <=> N-Acetyl-alpha-D-glucosamine 1-phosphate. N-Acetyl-D-glucosamine + ATP <=> N-Acetyl-alpha-D-glucosamine 1-phosphate + ADP (R08968, EC 2.7.1.162, 2.7.1.-). Catalysed by N-acetylmuramate 1-kinase: Shew185_1050.
  Chitin <=> Chitobiose. Chitin + H2O <=> Chitobiose + Chitin (R02334, EC 3.2.1.14). Catalysed by chitinase: Shew185_3093.
  Chitobiose <=> N-Acetyl-D-glucosamine. Chitobiose + H2O <=> 2 N-Acetyl-D-glucosamine (R00022, EC 3.2.1.52). Catalysed by beta-N-acetylhexosaminidase: Shew185_2405; hexosaminidase: Shew185_1143, Shew185_1396.
  Uroporphyrinogen I <=> Coproporphyrinogen I. Uroporphyrinogen I <=> Coproporphyrinogen I + 4 CO2 (R04972, EC 4.1.1.37). Catalysed by uroporphyrinogen decarboxylase: Shew185_3920.
  Heme <=> Heme O. Heme + H2O + trans,trans-Farnesyl diphosphate <=> Heme O + Diphosphate (R07411, EC 2.5.1.141). Catalysed by heme o synthase: Shew185_4188, Shew185_4222.
  Heme O <=> Heme A. Heme O + H2O + 2 Acceptor <=> Heme A + 2 Reduced acceptor (R07412, EC 1.17.99.9). Catalysed by heme a synthase: Shew185_4187.
  Hydroxyproline <=> L-1-Pyrroline-3-hydroxy-5-carboxylate. Hydroxyproline + NAD+ <=> L-1-Pyrroline-3-hydroxy-5-carboxylate + NADH + H+ (R03291, EC 1.5.1.2). Catalysed by pyrroline-5-carboxylate reductase: Shew185_3041.
  Hydroxyproline <=> L-1-Pyrroline-3-hydroxy-5-carboxylate. Hydroxyproline + NADP+ <=> L-1-Pyrroline-3-hydroxy-5-carboxylate + NADPH + H+ (R03293, EC 1.5.1.2). Catalysed by pyrroline-5-carboxylate reductase: Shew185_3041.
  alpha-D-Ribose 1-phosphate <=> D-Ribose 5-phosphate (R01057, EC 5.4.2.2, 5.4.2.7). Catalysed by phosphoglucomutase: Shew185_2146; phosphopentomutase: Shew185_3228.
  UMP <=> UTP. UTP + H2O <=> UMP + Diphosphate (R00662, EC 3.6.1.9, 3.6.1.-). Catalysed by nucleoside triphosphate diphosphatase: Shew185_3138; nucleoside triphosphate pyrophosphatase: Shew185_0500; UTP pyrophosphatase: Shew185_1643.
  UMP <=> Uridine. UMP + H2O <=> Uridine + Orthophosphate (R00963, EC 3.1.3.5, 3.1.3.-). Catalysed by 5'-nucleotidase: Shew185_3010; 5'-nucleotidase: Shew185_1728; 5'/3'-nucleotidase: Shew185_3131; pyrimidine 5'-nucleotidase: Shew185_0362; 5'-nucleotidase / UDP-sugar diphosphatase: Shew185_2625.
  UMP <=> Uracil. UMP + Diphosphate <=> Uracil + 5-Phospho-alpha-D-ribose 1-diphosphate (R00966, EC 2.4.2.9). Catalysed by uracil phosphoribosyltransferase: Shew185_1731.
  UMP <=> Uridine. UTP + Uridine <=> UDP + UMP (R00967). Catalysed by uridine kinase: Shew185_2456.
  UMP <=> Uridine. GTP + Uridine <=> GDP + UMP (R00968, EC 2.7.1.48). Catalysed by uridine kinase: Shew185_2456.
  UMP <=> Uridine. ITP + Uridine <=> IDP + UMP (R00970). Catalysed by uridine kinase: Shew185_2456.
  UMP <=> Uridine. dGTP + Uridine <=> dGDP + UMP (R01880). Catalysed by uridine kinase: Shew185_2456.
  UMP <=> Uridine. dTTP + Uridine <=> dTDP + UMP (R02097). Catalysed by uridine kinase: Shew185_2456.
  UMP <=> Uridine. dCTP + Uridine <=> dCDP + UMP (R02327). Catalysed by uridine kinase: Shew185_2456.
  UMP <=> Uridine. dUTP + Uridine <=> dUDP + UMP (R02332). Catalysed by uridine kinase: Shew185_2456.
  UMP <=> Uracil. UMP + H2O <=> Uracil + D-Ribose 5-phosphate (R12955, EC 3.2.2.10). Catalysed by pyrimidine/purine-5'-nucleotide nucleosidase: Shew185_1358.
  Riboflavin <=> FMN. FMN + H2O <=> Riboflavin + Orthophosphate (R00548, EC 3.1.3.102). Catalysed by FMN hydrolase / 5-amino-6-(5-phospho-D-ribitylamino)uracil phosphatase: Shew185_3970.
  Thiamin diphosphate <=> Thiamin triphosphate. Thiamin diphosphate + ADP <=> Thiamin triphosphate + AMP (R11319, EC 2.7.4.3). Catalysed by adenylate kinase: Shew185_2584.
  Inositol 1-phosphate <=> myo-Inositol. Inositol 1-phosphate + H2O <=> myo-Inositol + Orthophosphate (R01185, EC 3.1.3.25). Catalysed by myo-inositol-1(or 4)-monophosphatase: Shew185_2390.
  2-Polyprenyl-6-methoxyphenol <=> 2-Polyprenyl-6-methoxy-1,4-benzoquinone. 2-Polyprenyl-6-methoxyphenol + Oxygen <=> 2-Polyprenyl-6-methoxy-1,4-benzoquinone + H2O (R08773, EC 1.14.13.-). Catalysed by 2-octaprenyl-6-methoxyphenol hydroxylase: Shew185_3679.
  2-Polyprenyl-6-methoxy-1,4-benzoquinone <=> 2-Polyprenyl-3-methyl-6-methoxy-1,4-benzoquinone. 2-Polyprenyl-6-methoxy-1,4-benzoquinone + S-Adenosyl-L-methionine <=> 2-Polyprenyl-3-methyl-6-methoxy-1,4-benzoquinone + S-Adenosyl-L-homocysteine (R08774). Catalysed by demethylmenaquinone methyltransferase / 2-methoxy-6-polyprenyl-1,4-benzoquinol methylase: Shew185_0419.
  2-Polyprenyl-3-methyl-6-methoxy-1,4-benzoquinone <=> 2-Polyprenyl-3-methyl-5-hydroxy-6-methoxy-1,4-benzoquinone. 2-Polyprenyl-3-methyl-6-methoxy-1,4-benzoquinone + Reduced acceptor + Oxygen <=> 2-Polyprenyl-3-methyl-5-hydroxy-6-methoxy-1,4-benzoquinone + Acceptor + H2O (R08775, EC 1.14.13.-). Catalysed by 3-demethoxyubiquinol 3-hydroxylase: Shew185_3301.
  Links Ubiquinol and Ubiquinone. 2 Ubiquinol + Oxygen + 4 H+ <=> 2 Ubiquinone + 2 H2O + 4 H+ (R11325, EC 7.1.1.7). Catalysed by cytochrome bd ubiquinol oxidase subunit I: Shew185_2993, Shew185_3449; cytochrome bd ubiquinol oxidase subunit II: Shew185_2992, Shew185_3450.
  Links Ubiquinol and Ubiquinone. 2 Ubiquinol + Oxygen + 8 H+ <=> 2 Ubiquinone + 2 H2O + 8 H+ (R11335, EC 7.1.1.3). Catalysed by cytochrome o ubiquinol oxidase subunit II: Shew185_4218; cytochrome o ubiquinol oxidase subunit I: Shew185_4219.
  meso-2,6-Diaminoheptanedioate <=> UDP-N-acetylmuramoyl-L-alanyl-gamma-D-glutamyl-meso-2,6-diaminopimelate. ATP + UDP-N-acetylmuramoyl-L-alanyl-D-glutamate + meso-2,6-Diaminoheptanedioate <=> ADP + Orthophosphate + UDP-N-acetylmuramoyl-L-alanyl-gamma-D-glutamyl-meso-2,6-diaminopimelate (R02788, EC 6.3.2.13). Catalysed by UDP-N-acetylmuramoyl-L-alanyl-D-glutamate--2,6-diaminopimelate ligase: Shew185_0396.
  UDP-N-acetylmuramoyl-L-alanyl-gamma-D-glutamyl-meso-2,6-diaminopimelate <=> UDP-N-acetylmuramoyl-L-alanyl-D-glutamyl-6-carboxy-L-lysyl-D-alanyl-D-alanine. ATP + UDP-N-acetylmuramoyl-L-alanyl-gamma-D-glutamyl-meso-2,6-diaminopimelate + D-Alanyl-D-alanine <=> ADP + Orthophosphate + UDP-N-acetylmuramoyl-L-alanyl-D-glutamyl-6-carboxy-L-lysyl-D-alanyl-D-alanine (R04617, EC 6.3.2.10). Catalysed by UDP-N-acetylmuramoyl-tripeptide--D-alanyl-D-alanine ligase: Shew185_0397.
  UDP-N-acetylmuramoyl-L-alanyl-D-glutamyl-6-carboxy-L-lysyl-D-alanyl-D-alanine <=> Undecaprenyl-diphospho-N-acetylmuramoyl-L-alanyl-D-glutamyl-meso-2,6-diaminopimeloyl-D-alanyl-D-alanine. UDP-N-acetylmuramoyl-L-alanyl-D-glutamyl-6-carboxy-L-lysyl-D-alanyl-D-alanine + di-trans,poly-cis-Undecaprenyl phosphate <=> UMP + Undecaprenyl-diphospho-N-acetylmuramoyl-L-alanyl-D-glutamyl-meso-2,6-diaminopimeloyl-D-alanyl-D-alanine (R05630, EC 2.7.8.13). Catalysed by phospho-N-acetylmuramoyl-pentapeptide-transferase: Shew185_0398.
  Undecaprenyl-diphospho-N-acetylmuramoyl-L-alanyl-D-glutamyl-meso-2,6-diaminopimeloyl-D-alanyl-D-alanine <=> Undecaprenyl-diphospho-N-acetylmuramoyl-(N-acetylglucosamine)-L-alanyl-D-glutamyl-meso-2,6-diaminopimeloyl-D-alanyl-D-alanine. Undecaprenyl-diphospho-N-acetylmuramoyl-L-alanyl-D-glutamyl-meso-2,6-diaminopimeloyl-D-alanyl-D-alanine + UDP-N-acetyl-alpha-D-glucosamine <=> Undecaprenyl-diphospho-N-acetylmuramoyl-(N-acetylglucosamine)-L-alanyl-D-glutamyl-meso-2,6-diaminopimeloyl-D-alanyl-D-alanine + UDP (R05032, EC 2.4.1.227). Catalysed by UDP-N-acetylglucosamine--N-acetylmuramyl-(pentapeptide) pyrophosphoryl-undecaprenol N-acetylglucosamine transferase: Shew185_0401.
  UDP-glucose <=> D-Glucose 1-phosphate. UDP-glucose + H2O <=> UMP + D-Glucose 1-phosphate (R00287, EC 3.6.1.9). Catalysed by nucleoside triphosphate diphosphatase: Shew185_3138.
  Sucrose <=> D-Glucose + D-Fructose. Sucrose + H2O <=> D-Fructose + D-Glucose (R00801, EC 3.2.1.20). Catalysed by alpha-glucosidase: Shew185_2039, Shew185_2329.
  Sucrose <=> D-Glucose 1-phosphate. Sucrose + Orthophosphate <=> D-Fructose + D-Glucose 1-phosphate (R00803, EC 2.4.1.7). Catalysed by sucrose phosphorylase: Shew185_0061.
  Cellobiose <=> D-Glucose. Cellobiose + H2O <=> 2 D-Glucose (R00306, EC 3.2.1.21). Catalysed by beta-glucosidase: Shew185_1185; beta-glucosidase: Shew185_1183.
  Cellodextrin <=> Cellobiose. Cellodextrin + (n-2) H2O <=> (n-2) D-Glucose + Cellobiose (R02887, EC 3.2.1.21). Catalysed by beta-glucosidase: Shew185_1185; beta-glucosidase: Shew185_1183.
  beta-D-Glucoside <=> D-Glucose. beta-D-Glucoside + H2O <=> D-Glucose + ROH (R03527, EC 3.2.1.21). Catalysed by beta-glucosidase: Shew185_1185; beta-glucosidase: Shew185_1183.
  O-Succinyl-L-homoserine <=> 2-Oxobutanoate. O-Succinyl-L-homoserine + H2O <=> 2-Oxobutanoate + Succinate + Ammonia (R00999, EC 2.5.1.48). Catalysed by cystathionine gamma-synthase: Shew185_0536.
  O-Succinyl-L-homoserine <=> L-Homocysteine. O-Succinyl-L-homoserine + Hydrogen sulfide <=> L-Homocysteine + Succinate (R01288, EC 2.5.1.48). Catalysed by cystathionine gamma-synthase: Shew185_0536.
  (Indol-3-yl)acetamide <=> Indole-3-acetate. (Indol-3-yl)acetamide + H2O <=> Indole-3-acetate + Ammonia (R03096, EC 3.5.1.4). Catalysed by amidase: Shew185_3140.
  L-Formylkynurenine <=> Formylanthranilate. L-Formylkynurenine + H2O <=> Formylanthranilate + L-Alanine (R03936, EC 3.7.1.3). Catalysed by kynureninase: Shew185_0300.
  Anthranilate <=> L-Kynurenine. L-Kynurenine + H2O <=> Anthranilate + L-Alanine (R00987, EC 3.7.1.3). Catalysed by kynureninase: Shew185_0300.
  3-Hydroxyanthranilate <=> Cinnavalininate. 2 3-Hydroxyanthranilate + 4 Oxygen <=> Cinnavalininate + 2 Superoxide + 2 Hydrogen peroxide + 2 H+ (R02670, EC 1.11.1.21, 1.11.1.6). Catalysed by catalase: Shew185_0250, Shew185_1572, Shew185_3468; catalase-peroxidase: Shew185_3489.
  Nicotinate D-ribonucleotide <=> Deamino-NAD+. Deamino-NAD+ + H2O <=> AMP + Nicotinate D-ribonucleotide (R03004, EC 3.6.1.9). Catalysed by nucleoside triphosphate diphosphatase: Shew185_3138.
  Nicotinate D-ribonucleotide <=> Nicotinate D-ribonucleoside. Nicotinate D-ribonucleotide + H2O <=> Nicotinate D-ribonucleoside + Orthophosphate (R03346, EC 3.1.3.5). Catalysed by 5'-nucleotidase: Shew185_3010; 5'-nucleotidase: Shew185_1728; 5'/3'-nucleotidase: Shew185_3131; 5'-nucleotidase / UDP-sugar diphosphatase: Shew185_2625.
  Nicotinate D-ribonucleoside <=> Nicotinate. Nicotinate D-ribonucleoside + Orthophosphate <=> Nicotinate + alpha-D-Ribose 1-phosphate + H+ (R02295, EC 2.4.2.1). Catalysed by purine-nucleoside phosphorylase: Shew185_3084; purine-nucleoside phosphorylase: Shew185_3227.
  NAD+ <=> NADP+. ATP + NAD+ <=> ADP + NADP+ (R00104, EC 2.7.1.23). Catalysed by NAD+ kinase: Shew185_1341.
  NAD+ <=> Nicotinamide. NAD+ + Histone N6-acetyl-L-lysine + H2O <=> Nicotinamide + Histone-L-lysine + O-Acetyl-ADP-ribose + H+ (R10633, EC 2.3.1.286). Catalysed by NAD-dependent protein deacetylase/lipoamidase: Shew185_2501.
  NAD+ <=> Nicotinamide. NAD+ + Protein N6-acetyl-L-lysine + H2O <=> Nicotinamide + Protein lysine + O-Acetyl-ADP-ribose + H+ (R10634, EC 2.3.1.286). Catalysed by NAD-dependent protein deacetylase/lipoamidase: Shew185_2501.
  NAD+ <=> NADP+. NADPH + NAD+ + H+ <=> NADP+ + NADH + H+ (R13176, EC 7.1.1.1). Catalysed by proton-translocating NAD(P)+ transhydrogenase subunit alpha: Shew185_0918; proton-translocating NAD(P)+ transhydrogenase subunit beta: Shew185_0917.
  dGDP <=> dGTP. dGTP + Pyruvate <=> dGDP + Phosphoenolpyruvate (R01858, EC 2.7.1.40). Catalysed by pyruvate kinase: Shew185_2128.
  dGDP <=> dGMP. ATP + dGMP <=> ADP + dGDP (R02090, EC 2.7.4.8). Catalysed by guanylate kinase: Shew185_0353.
  dCDP <=> dCMP. ATP + dCMP <=> ADP + dCDP (R01665, EC 2.7.4.25). Catalysed by CMP/dCMP kinase: Shew185_2280.
  4-Methyl-2-oxopentanoate <=> L-Leucine. L-Leucine + H2O + NAD+ <=> 4-Methyl-2-oxopentanoate + Ammonia + NADH + H+ (R01088, EC 1.4.1.9). Catalysed by leucine dehydrogenase: Shew185_2476.
  Links Enzyme N6-(lipoyl)lysine + 4-Methyl-2-oxopentanoate and [Dihydrolipoyllysine-residue (2-methylpropanoyl)transferase] S-(3-methylbutanoyl)dihydrolipoyllysine. 4-Methyl-2-oxopentanoate + Enzyme N6-(lipoyl)lysine <=> [Dihydrolipoyllysine-residue (2-methylpropanoyl)transferase] S-(3-methylbutanoyl)dihydrolipoyllysine + CO2 (R01702, EC 1.2.4.4). Catalysed by 2-oxoisovalerate dehydrogenase E1 component subunit alpha: Shew185_2149; 2-oxoisovalerate dehydrogenase E1 component subunit beta: Shew185_2150.
  L-Alanine <=> Pyruvate. L-Alanine + NAD+ + H2O <=> Pyruvate + Ammonia + NADH + H+ (R00396, EC 1.4.1.1). Catalysed by alanine dehydrogenase: Shew185_2217.
  L-Alanine <=> D-Alanine (R00401, EC 5.1.1.1). Catalysed by alanine racemase: Shew185_0717.
  Formate <=> CO2. Formate + NAD+ <=> H+ + CO2 + NADH (R00519, EC 1.17.1.9). Catalysed by formate dehydrogenase major subunit: Shew185_3493, Shew185_4106, Shew185_4110; formate dehydrogenase iron-sulfur subunit: Shew185_0101, Shew185_4107, Shew185_4111; formate dehydrogenase subunit gamma: Shew185_0102, Shew185_2546, Shew185_4108, Shew185_4112.
  4-Guanidinobutanamide <=> 4-Guanidinobutanoate. 4-Guanidinobutanamide + H2O <=> 4-Guanidinobutanoate + Ammonia (R03180, EC 3.5.1.4). Catalysed by amidase: Shew185_3140.
  Indole <=> L-Tryptophan. L-Serine + Indole <=> L-Tryptophan + H2O (R00674, EC 4.2.1.20). Catalysed by tryptophan synthase alpha chain: Shew185_2727; tryptophan synthase beta chain: Shew185_2726.
  Pyridoxal phosphate <=> Pyridoxamine phosphate. Pyridoxamine phosphate + H2O + Oxygen <=> Pyridoxal phosphate + Ammonia + Hydrogen peroxide (R00277, EC 1.4.3.5). Catalysed by pyridoxamine 5'-phosphate oxidase: Shew185_1763.
  D-Glucono-1,5-lactone <=> D-Glucose. D-Glucose + Quinone <=> D-Glucono-1,5-lactone + Hydroquinone (R00305, EC 1.1.5.9). Catalysed by glucose dehydrogenase: Shew185_1996.
  D-Gluconic acid <=> 6-Phospho-D-gluconate. ATP + D-Gluconic acid <=> ADP + 6-Phospho-D-gluconate (R01737, EC 2.7.1.12). Catalysed by gluconokinase: Shew185_4056.
  Thymine <=> Thymidine. Thymidine + Orthophosphate <=> Thymine + 2-Deoxy-D-ribose 1-phosphate (R01570, EC 2.4.2.2, 2.4.2.4). Catalysed by thymidine phosphorylase: Shew185_3229; purine/pyrimidine-nucleoside phosphorylase: Shew185_0265.
  Thymidine <=> dTMP. ATP + Thymidine <=> ADP + dTMP (R01567, EC 2.7.1.21). Catalysed by thymidine kinase: Shew185_2861.
  dTTP <=> dTMP. dTTP + H2O <=> dTMP + Diphosphate (R11323, EC 3.6.1.9, 3.6.1.-). Catalysed by nucleoside triphosphate diphosphatase: Shew185_3138; nucleoside triphosphate pyrophosphatase: Shew185_0500.
  dTMP <=> Thymine. dTMP + H2O <=> Thymine + 2-Deoxy-D-ribose 1-phosphate (R12956, EC 3.2.2.10). Catalysed by pyrimidine/purine-5'-nucleotide nucleosidase: Shew185_1358.
  Thymidine <=> dTMP. dTMP + H2O <=> Thymidine + Orthophosphate (R01569, EC 3.1.3.5, 3.1.3.89, 3.1.3.-). Catalysed by 5'-nucleotidase: Shew185_3010; 5'-nucleotidase: Shew185_1728; 5'/3'-nucleotidase: Shew185_3131; 5'-deoxynucleotidase: Shew185_2135; pyrimidine 5'-nucleotidase: Shew185_0362; 5'-nucleotidase / UDP-sugar diphosphatase: Shew185_2625.
  Coenzyme F420 <=> Coenzyme F420-3. ATP + Coenzyme F420 + L-Glutamate <=> ADP + Coenzyme F420-3 + Orthophosphate (R09401, EC 6.3.2.32). Catalysed by gamma-F420-2:alpha-L-glutamate ligase: Shew185_1834.
  7,8-Diaminononanoate <=> 8-Amino-7-(carboxyamino)nonanoate. 7,8-Diaminononanoate + CO2 <=> 8-Amino-7-(carboxyamino)nonanoate (R12933, EC 6.3.3.3). Catalysed by dethiobiotin synthetase: Shew185_1754.
  3-Hydroxypimeloyl-CoA <=> 3-Oxopimeloyl-CoA. 3-Hydroxypimeloyl-CoA + NAD+ <=> 3-Oxopimeloyl-CoA + NADH + H+ (R05305, EC 1.1.1.35). Catalysed by 3-hydroxyacyl-CoA dehydrogenase / enoyl-CoA hydratase / 3-hydroxybutyryl-CoA epimerase: Shew185_2780; 3-hydroxyacyl-CoA dehydrogenase / enoyl-CoA hydratase / 3-hydroxybutyryl-CoA epimerase / enoyl-CoA isomerase: Shew185_0016.
  3-Oxopimeloyl-CoA <=> Glutaryl-CoA. 3-Oxopimeloyl-CoA + CoA <=> Glutaryl-CoA + Acetyl-CoA (R05586, EC 2.3.1.16). Catalysed by acetyl-CoA acyltransferase: Shew185_0015, Shew185_2781.
  Biotin <=> Biotinyl-5'-AMP. ATP + Biotin <=> Diphosphate + Biotinyl-5'-AMP (R01074, EC 6.3.4.15). Catalysed by BirA family transcriptional regulator, biotin operon repressor / biotin---[acetyl-CoA-carboxylase] ligase: Shew185_0180.
  Biotinyl-5'-AMP <=> Holo-[carboxylase]. Biotinyl-5'-AMP + Apo-[carboxylase] <=> AMP + Holo-[carboxylase] (R05145, EC 6.3.4.15). Catalysed by BirA family transcriptional regulator, biotin operon repressor / biotin---[acetyl-CoA-carboxylase] ligase: Shew185_0180.
  HCO3- <=> CO2. HCO3- + H+ <=> CO2 + H2O (R10092, EC 4.2.1.1). Catalysed by carbonic anhydrase: Shew185_2360.
  Starch <=> alpha-D-Glucose. Starch + H2O <=> D-Glucose + Starch (R01790, EC 3.2.1.3). Catalysed by glucoamylase: Shew185_2337.
  Maltose <=> D-Glucose. Maltose + H2O <=> 2 D-Glucose (R00028, EC 3.2.1.20). Catalysed by alpha-glucosidase: Shew185_2039, Shew185_2329.
  Maltose <=> D-Glucose. Amylose + n D-Glucose <=> n Maltose (R05196, EC 2.4.1.25). Catalysed by 4-alpha-glucanotransferase: Shew185_1320.
  Tetrahydrobiopterin <=> 4a-Hydroxytetrahydrobiopterin. L-Phenylalanine + Tetrahydrobiopterin + Oxygen <=> L-Tyrosine + 4a-Hydroxytetrahydrobiopterin (R07211, EC 1.14.16.1). Catalysed by phenylalanine-4-hydroxylase: Shew185_1479.
  4a-Hydroxytetrahydrobiopterin <=> Dihydrobiopterin. 4a-Hydroxytetrahydrobiopterin <=> Dihydrobiopterin + H2O (R04734, EC 4.2.1.96). Catalysed by 4a-hydroxytetrahydrobiopterin dehydratase: Shew185_1480.
  Tetrahydrobiopterin <=> 7,8-Dihydrobiopterin. Tetrahydrobiopterin + NADP+ <=> 7,8-Dihydrobiopterin + NADPH + H+ (R11765, EC 1.5.1.3). Catalysed by dihydrofolate reductase: Shew185_1041.
  Naringenin <=> Naringenin 7-O-beta-D-glucoside. Naringenin 7-O-beta-D-glucoside + H2O <=> Naringenin + beta-D-Glucose (R13081, EC 3.2.1.21). Catalysed by beta-glucosidase: Shew185_1185; beta-glucosidase: Shew185_1183.
  (S)-4-Hydroxymandelonitrile <=> Dhurrin. Dhurrin + H2O <=> (S)-4-Hydroxymandelonitrile + beta-D-Glucose (R10035, EC 3.2.1.21). Catalysed by beta-glucosidase: Shew185_1185; beta-glucosidase: Shew185_1183.
  Reduced FMN <=> Prenylated FMNH2. Dimethylallyl phosphate + Reduced FMN <=> Prenylated FMNH2 + Orthophosphate (R11225, EC 2.5.1.129). Catalysed by flavin prenyltransferase: Shew185_3591.
  S-(Hydroxymethyl)glutathione <=> S-Formylglutathione. S-(Hydroxymethyl)glutathione + NAD+ <=> S-Formylglutathione + NADH + H+ (R06983, EC 1.1.1.284). Catalysed by S-(hydroxymethyl)glutathione dehydrogenase / alcohol dehydrogenase: Shew185_2408.
  S-Formylglutathione <=> Formate. S-Formylglutathione + H2O <=> Formate + Glutathione (R00527, EC 3.1.2.12). Catalysed by S-formylglutathione hydrolase: Shew185_2407.
  Trimethylamine <=> Trimethylamine N-oxide. Trimethylamine + 2 Ferricytochrome c + H2O <=> Trimethylamine N-oxide + 2 Ferrocytochrome c + 2 H+ (R02560, EC 1.7.2.3). Catalysed by trimethylamine-N-oxide reductase (cytochrome c): Shew185_3213.
  Molybdoenzyme molybdenum cofactor <=> Cytidylyl molybdenum cofactor. Molybdoenzyme molybdenum cofactor + CTP <=> Cytidylyl molybdenum cofactor + Diphosphate (R11582, EC 2.7.7.76). Catalysed by molybdenum cofactor cytidylyltransferase: Shew185_2748.
  5-Oxoproline <=> L-Glutamate. ATP + 5-Oxoproline + 2 H2O <=> ADP + Orthophosphate + L-Glutamate (R00251, EC 3.5.2.9). Catalysed by 5-oxoprolinase (ATP-hydrolysing) subunit C: Shew185_0006.
  Acrylic acid <=> Propanoate (R13556, EC 1.3.-.-). Catalysed by acrylate reductase flavoprotein subunit: Shew185_2534; acrylate reductase cytochrome subunit: Shew185_2535.
  Propanoate <=> Propanoyl-CoA. ATP + Propanoate + CoA <=> AMP + Diphosphate + Propanoyl-CoA (R00925, EC 6.2.1.1, 6.2.1.17). Catalysed by acetyl-CoA synthetase: Shew185_1748; propionyl-CoA synthetase: Shew185_2844.
  Propanoate <=> Propanoyl phosphate. ATP + Propanoate <=> ADP + Propanoyl phosphate (R01353, EC 2.7.2.1). Catalysed by acetate kinase: Shew185_2693.
  myo-Inositol 4-phosphate <=> myo-Inositol. myo-Inositol 4-phosphate + H2O <=> myo-Inositol + Orthophosphate (R01186, EC 3.1.3.25). Catalysed by myo-inositol-1(or 4)-monophosphatase: Shew185_2390.
  Glycerone <=> Glycerol. Glycerol + NAD+ <=> Glycerone + NADH + H+ (R01034, EC 1.1.1.6). Catalysed by glycerol dehydrogenase: Shew185_0985.
  Agmatine <=> N-Carbamoylputrescine. Agmatine + H2O <=> N-Carbamoylputrescine + Ammonia (R01416, EC 3.5.3.12). Catalysed by agmatine deiminase: Shew185_3139.
  Putrescine <=> N-Acetylputrescine. Acetyl-CoA + Putrescine <=> CoA + N-Acetylputrescine (R01154, EC 2.3.1.57). Catalysed by diamine N-acetyltransferase: Shew185_3353.
  3,4-Dihydroxymandelaldehyde <=> 3,4-Dihydroxyphenylethyleneglycol. 3,4-Dihydroxyphenylethyleneglycol + NAD+ <=> 3,4-Dihydroxymandelaldehyde + NADH + H+ (R04880, EC 1.1.1.1). Catalysed by S-(hydroxymethyl)glutathione dehydrogenase / alcohol dehydrogenase: Shew185_2408; acetaldehyde dehydrogenase / alcohol dehydrogenase: Shew185_1948; alcohol dehydrogenase: Shew185_1312.
  Creatinine <=> N-Methylhydantoin. Creatinine + H2O <=> N-Methylhydantoin + Ammonia (R02922, EC 3.5.4.21). Catalysed by cytosine/creatinine deaminase: Shew185_3086.
  L-Glutamate 5-semialdehyde <=> L-Glutamate. L-Glutamate 5-semialdehyde + NAD+ + H2O <=> L-Glutamate + NADH + H+ (R00245, EC 1.2.1.88). Catalysed by RHH-type transcriptional regulator, proline utilization regulon repressor / proline dehydrogenase / delta 1-pyrroline-5-carboxylate dehydrogenase: Shew185_0880.
  3'-Phosphoadenylyl sulfate <=> Adenylyl sulfate. 3'-Phosphoadenylyl sulfate + H2O <=> Adenylyl sulfate + Orthophosphate (R00508, EC 3.1.3.7). Catalysed by 3'(2'), 5'-bisphosphate nucleotidase: Shew185_0168, Shew185_1469.
  Lactose <=> alpha-D-Glucose + D-Galactose. Lactose + H2O <=> alpha-D-Glucose + D-Galactose (R01678, EC 3.2.1.23). Catalysed by beta-galactosidase: Shew185_3338.
  sn-Glycerol 3-phosphate <=> Glycerone phosphate. sn-Glycerol 3-phosphate + NAD+ <=> Glycerone phosphate + NADH + H+ (R00842, EC 1.1.1.94). Catalysed by glycerol-3-phosphate dehydrogenase (NAD(P)+): Shew185_0046.
  sn-Glycerol 3-phosphate <=> Glycerone phosphate. sn-Glycerol 3-phosphate + NADP+ <=> Glycerone phosphate + NADPH + H+ (R00844, EC 1.1.1.94). Catalysed by glycerol-3-phosphate dehydrogenase (NAD(P)+): Shew185_0046.
  sn-Glycerol 3-phosphate <=> Glycerol. ATP + Glycerol <=> ADP + sn-Glycerol 3-phosphate (R00847, EC 2.7.1.30). Catalysed by glycerol kinase: Shew185_0390.
  sn-Glycerol 3-phosphate <=> Glycerone phosphate. sn-Glycerol 3-phosphate + FAD <=> Glycerone phosphate + FADH2 (R00848, EC 1.1.5.3). Catalysed by glycerol-3-phosphate dehydrogenase: Shew185_3497.
  sn-Glycerol 3-phosphate <=> 1-Acyl-sn-glycerol 3-phosphate. Acyl phosphate + sn-Glycerol 3-phosphate <=> 1-Acyl-sn-glycerol 3-phosphate + Orthophosphate (R12241, EC 2.3.1.275). Catalysed by acyl phosphate:glycerol-3-phosphate acyltransferase: Shew185_1193.
  1-Organyl-2-lyso-sn-glycero-3-phosphocholine <=> 1-Radyl-2-acyl-sn-glycero-3-phosphocholine. 1-Radyl-2-acyl-sn-glycero-3-phosphocholine + H2O <=> 1-Organyl-2-lyso-sn-glycero-3-phosphocholine + Carboxylate (R07387, EC 3.1.1.4). Catalysed by phospholipase A1/A2: Shew185_0926.
  1,2-Diacyl-sn-glycerol <=> Phosphatidate. ATP + 1,2-Diacyl-sn-glycerol <=> ADP + Phosphatidate (R02240, EC 2.7.1.107). Catalysed by diacylglycerol kinase (ATP): Shew185_1837.
  N-Acetyl-D-glucosamine 6-phosphate <=> D-Glucosamine 6-phosphate. N-Acetyl-D-glucosamine 6-phosphate + H2O <=> D-Glucosamine 6-phosphate + Acetate (R02059, EC 3.5.1.25). Catalysed by N-acetylglucosamine-6-phosphate deacetylase: Shew185_1146.
  Globotriaosylceramide <=> Globoside. H2O + Globoside <=> N-Acetyl-D-galactosamine + Globotriaosylceramide (R05963, EC 3.2.1.52). Catalysed by hexosaminidase: Shew185_1143, Shew185_1396.
  GM3 <=> GM2. GM2 + H2O <=> GM3 + N-Acetyl-D-galactosamine (R06004, EC 3.2.1.52). Catalysed by hexosaminidase: Shew185_1143, Shew185_1396.
  CDP-diacylglycerol <=> Phosphatidylglycerophosphate. CDP-diacylglycerol + sn-Glycerol 3-phosphate <=> CMP + Phosphatidylglycerophosphate (R01801, EC 2.7.8.5). Catalysed by CDP-diacylglycerol---glycerol-3-phosphate 3-phosphatidyltransferase: Shew185_2598.
  Phosphatidylglycerophosphate <=> Phosphatidylglycerol. Phosphatidylglycerophosphate + H2O <=> Phosphatidylglycerol + Orthophosphate (R02029, EC 3.1.3.27). Catalysed by phosphatidylglycerophosphatase B: Shew185_3997.
  D-Glucose 6-phosphate <=> D-Glucose. ATP + D-Glucose <=> ADP + D-Glucose 6-phosphate (R00299, EC 2.7.1.2). Catalysed by glucokinase: Shew185_1397.
  D-Glucose 6-phosphate <=> D-Fructose 6-phosphate (R00771, EC 5.3.1.9). Catalysed by glucose-6-phosphate isomerase: Shew185_1110.
  Lactosylceramide <=> Glucosylceramide. Lactosylceramide + H2O <=> Glucosylceramide + D-Galactose (R03355, EC 3.2.1.23). Catalysed by beta-galactosidase: Shew185_3338.
  Lactosylceramide sulfate <=> Gangliotriaosylceramide-II3 sulfate. Gangliotriaosylceramide-II3 sulfate + H2O <=> Lactosylceramide sulfate + N-Acetyl-D-galactosamine (R12963, EC 3.2.1.52). Catalysed by hexosaminidase: Shew185_1143, Shew185_1396.
  Glutathione <=> Cys-Gly. Glutathione + H2O <=> Cys-Gly + L-Glutamate (R00494, EC 3.4.19.13). Catalysed by gamma-glutamyltranspeptidase / glutathione hydrolase: Shew185_2658, Shew185_3690.
  Cys-Gly <=> Glycine + L-Cysteine. Cys-Gly + H2O <=> L-Cysteine + Glycine (R00899, EC 3.4.11.1, 3.4.11.2, 3.4.11.23, 3.4.13.-). Catalysed by leucyl aminopeptidase: Shew185_3119, Shew185_3421, Shew185_3514; aminopeptidase N: Shew185_2439, Shew185_3479; dipeptidase D: Shew185_3422; PepB aminopeptidase: Shew185_0851.
  Glutathione <=> (5-L-Glutamyl)-L-amino acid. Glutathione + L-Amino acid <=> Cys-Gly + (5-L-Glutamyl)-L-amino acid (R01262, EC 2.3.2.2). Catalysed by gamma-glutamyltranspeptidase / glutathione hydrolase: Shew185_2658, Shew185_3690.
